One subsystem of CD196HemeSink (qBioTurin/EpiCell_CDifficile), a genome-scale metabolic model of Clostridioides difficile CD196: 12 reactions and 18 genes.

- 4 proton [extracellular space] + hydrogenphosphate [cytosol] + ADP [cytosol] => 3 proton [cytosol] + Water [cytosol] + ATP [cytosol]. ATP synthase (four protons for one ATP), encoded by 645462.11.peg.3475 and 645462.11.peg.3473 and 645462.11.peg.3474 and 645462.11.peg.3478 and 645462.11.peg.3470 and 645462.11.peg.3471 and 645462.11.peg.3472 and 645462.11.peg.3476 and 645462.11.peg.3469.
- 3 proton [cytosol] + Formate [cytosol] + Ubiquinone-8 [cytosol] => 2 proton [extracellular space] + carbon dioxide [cytosol] + Ubiquinol-8 [cytosol]. formate dehydrogenase (quinone-8: 2 protons) (EC 1.2.2.1), encoded by 645462.11.peg.3333 or 645462.11.peg.3334 or 645462.11.peg.3335.
- Reduced ferredoxin => Oxidized ferredoxin + Hydrogen in the cytosol. hydrogen:ferredoxin oxidoreductase, no gene assigned.
- proton + Nicotinamide adenine dinucleotide - reduced + Ubiquinone-8 => Nicotinamide adenine dinucleotide + Ubiquinol-8 in the cytosol. NADH dehydrogenase (ubiquinone-8 ), encoded by 645462.11.peg.1826 or 645462.11.peg.2533.
- 5 proton + 3 Nicotinamide adenine dinucleotide - reduced + Nitrite => 3 Nicotinamide adenine dinucleotide + 2 Water + Ammonium in the cytosol. nitrite Reductase (NADH) (EC 1.7.1.15, 1.7.1.4), encoded by 645462.11.peg.193 or 645462.11.peg.194.
- 5 proton + 3 Nicotinamide adenine dinucleotide phosphate - reduced + Nitrite => 3 Nicotinamide adenine dinucleotide phosphate + 2 Water + Ammonium in the cytosol. Nitrite reductase (NADP) (EC 1.7.1.4), encoded by 645462.11.peg.193 or 645462.11.peg.194.
- Menaquinol 8 + Dimethyl sulfoxide => Water + Menaquinone 8 + Dimethyl sulfide in the cytosol. Dimethyl sulfoxide reductase (Menaquinol 8), encoded by 645462.11.peg.2170 and 645462.11.peg.2171.
- proton + Nicotinamide adenine dinucleotide - reduced + Menaquinone 8 => Nicotinamide adenine dinucleotide + Menaquinol 8 in the cytosol. NADH dehydrogenase (menaquinone-8 & 0 protons), encoded by 645462.11.peg.1826 or 645462.11.peg.2533.
- proton + Menaquinol 8 + Trimethylamine N-oxide => Water + Menaquinone 8 + trimethylamine in the cytosol. Trimethylamine N-oxide reductase (menaquinol 8), encoded by 645462.11.peg.2170 and 645462.11.peg.2171.
- 2-Demethylmenaquinol 8 + Dimethyl sulfoxide => Water + 2-Demethylmenaquinone 8 + Dimethyl sulfide in the cytosol. Dimethyl sulfoxide reductase (Demethylmenaquinol 8), encoded by 645462.11.peg.2170 and 645462.11.peg.2171.
- proton + Nicotinamide adenine dinucleotide - reduced + 2-Demethylmenaquinone 8 => Nicotinamide adenine dinucleotide + 2-Demethylmenaquinol 8 in the cytosol. NADH dehydrogenase (demethylmenaquinone-8 & 0 protons), encoded by 645462.11.peg.1826 or 645462.11.peg.2533.
- proton + 2-Demethylmenaquinol 8 + Trimethylamine N-oxide => Water + 2-Demethylmenaquinone 8 + trimethylamine in the cytosol. Trimethylamine N-oxide reductase (demethylmenaquinol 8), encoded by 645462.11.peg.2170 and 645462.11.peg.2171.

Subsystem: Energy metabolism